Riboflavin metabolism in an organism or community that the file does not name
Subsystem of SRR9220016.asm1 (Gibbons-Lab/2021_microbiome_course_data), a genome-scale metabolic model of an organism or community that the file does not name. It holds 3 reactions and 7 genes.
The model file names no subsystems; reactions are grouped by the subsystem or pathway that their identifiers have in BiGG, VMH, KEGG or MetaCyc, so a group may be only a fragment of its pathway.

- FMN C17H19N4O9P + H2O => Phosphate + Riboflavin C17H20N4O6 in the cytosol. Acid phosphatase (FMN) (EC 3.1.3.102, 3.1.3.2), encoded by k141_110_48 or k141_47_37 or k141_51_426 or k141_79_43.
- GTP + 3 H2O => 2 5 Diamino 6 hydroxy 4 5 phosphoribosylamino pyrimidine + Formate + 2 H+ + Diphosphate in the cytosol. GTP cyclohydrolase II, encoded by k141_51_79 or k141_74_113.
- 2 5 Diamino 6 hydroxy 4 5 phosphoribosylamino pyrimidine + H2O + H+ => 5-Amino-6-(5'-phosphoribosylamino)uracil + Ammonium in the cytosol. Diaminohydroxyphosphoribosylaminopyrimidine deaminase, encoded by k141_110_82.